AGORA2 Klebsiella pneumoniae UHKPC01: Alanine and aspartate metabolism
Organism: Klebsiella pneumoniae UHKPC01
14 reactions and 28 genes.
Reactions are grouped by the subsystem they have in other AGORA2 strains.

reaction | equation | compartment | EC | gene rule | PMID
AGTi: Alanine glyoxylate aminotransferase (irreversible) | L-alanine + glyoxylate => Glycine + Pyruvate | cytoplasm | 2.6.1.44 | HK56_RS21250 and HK56_RS21250 | -
ALAR: Alanine Racemase | L-alanine <=> D-alanine | cytoplasm | 5.1.1.1 | 1284811.3.1654.peg or 1284811.3.3511.peg | -
ALAALA: D-alanine--D-alanine ligase (EC 6.3.2.4) | 2 D-alanine + ATP => ADP + D-Alanyl-D-alanine + H+ + phosphate | cytoplasm | 6.3.2.4 | - | -
DAAD: D-Amino acid dehydrogenase | D-alanine + FAD + H2O => FADH2 + Ammonium + Pyruvate | cytoplasm | 1.4.99.1 | HK56_RS18780 or WP_002910888.1 or HK56_RS17385 | -
NACASPAH: N-Acetyl-L-Aspartate Amidohydrolase | N-acetyl-L-aspartate(2-) + H2O => Acetate + L-aspartate | cytoplasm | 3.5.1.15 | HK56_RS12965 or WP_002898927.1 | -
ARGSS: Argininosuccinate Synthase | L-aspartate + ATP + L-citrulline => AMP + N(omega)-(L-Arginino)succinate + H+ + Diphosphate | cytoplasm | 6.3.4.5 | 1284811.3.4794_23.peg | -
ARGSL: Argininosuccinate Lyase | N(omega)-(L-Arginino)succinate <=> L-arginine + Fumarate | cytoplasm | 4.3.2.1 | 1284811.3.4610_25.peg or 1284811.3.982_26.peg | -
ASNS1: Asparagine Synthase (Glutamine-Hydrolysing) | L-aspartate + ATP + L-glutamine + H2O => AMP + L-asparagine + L-glutamate + H+ + Diphosphate | cytoplasm | 6.3.5.4 | 1284811.3.4201_11.peg | -
ASPNH4L: L Aspartate ammonia ligase ADP forming | L-aspartate + ATP + Ammonium <=> ADP + L-asparagine + H+ + phosphate | cytoplasm | - | HK56_RS15120 | -
HAGAT: L-Asparagine:hydroxylamine gamma-aspartyltransferase | L-asparagine + H+ + Hydroxylamine <=> L-Aspartylhydroxamate + Ammonium | cytoplasm | - | WP_002894943.1 or WP_004198770.1 | -
r0127: L-Asparagine Amidohydrolase / Cyanoamino Acid Metabolism / Nitrogen Metabolism Ec:3.5.1.1 Ec:3.5.1.38 | L-asparagine + H2O => L-aspartate + Ammonium | cytoplasm | 3.5.1.38 | 1284811.3.2820_16.peg or 1284811.3.4582_15.peg | -
ASNS2: asparagine synthetase | L-aspartate + ATP + Ammonium => AMP + L-asparagine + H+ + Diphosphate | cytoplasm | 6.3.1.1 | 1284811.3.3660.peg | -
ASPT: L-aspartase | L-aspartate => Fumarate + Ammonium | cytoplasm | 4.3.1.1 | WP_002885424.1 or HK56_RS16860 | -
ASPTA: Aspartate Transaminase | 2-Oxoglutarate + L-aspartate <=> L-glutamate + Oxaloacetate | cytoplasm | 2.6.1.1 | 1284811.3.2028.peg or 1284811.3.2029.peg or 1284811.3.2870.peg or 1284811.3.400.peg or 1284811.3.418.peg or 1284811.3.4224.peg or 1284811.3.4312.peg or 1284811.3.4934.peg | -